# Sulfur relay system - Sphingobacterium sp. R2
KEGG pathway sprz04122
Organism: Sphingobacterium sp. R2 (Prokaryotes > Bacteria > Bacteroidota > Sphingobacterium)
Genes are placed on KEGG's reference pathway by orthology. The organism may not use every step.
Only part of this genome's gene assignments is listed here.
Class: Genetic Information Processing > Folding, sorting and degradation

## Genes
mnmA (VXM68_22060): tRNA-uridine 2-sulfurtransferase [K00566; EC 2.8.1.13]
thiS (VXM68_18610): sulfur carrier protein [K03154]
